One subsystem of GCA_000156175.1 (dienerlab/2026_strain_course), a genome-scale metabolic model of an organism or community that the file does not name: 4 reactions and 1 gene.

1. L-threonine acetaldehyde-lyase (glycine-forming), EC 4.1.2.48, 4.1.2.5
   L-Threonine -> Acetaldehyde + Glycine  (cytosol)

2. L-Allothreonine acetaldehyde-lyase, EC 4.1.2.48, 4.1.2.5
   L-Allothreonine <-> Acetaldehyde + Glycine  (cytosol)

3. acetaldehyde:NAD+ oxidoreductase (CoA-acetylating), EC 1.2.1.10
   NAD + CoA + Acetaldehyde <-> H+ + NADH + Acetyl-CoA  (cytosol)
   Genes: GG692710_1_471

4. butanal:NAD+ oxidoreductase (CoA-acylating), EC 1.2.1.10
   NAD + CoA + Butanal <-> H+ + NADH + Butyryl-CoA  (cytosol)
   Genes: GG692710_1_471

Subsystem: L-threonine degradation IV